Peptidoglycan biosynthesis in an organism or community that the file does not name
Subsystem of iCS1224 (zoey-rw/soil_microbe_GEMs), a genome-scale metabolic model of an organism or community that the file does not name. It holds 3 reactions and 3 genes.
The model file names no subsystems; reactions are grouped by the subsystem or pathway that their identifiers have in BiGG, VMH, KEGG or MetaCyc, so a group may be only a fragment of its pathway.

1. Undecaprenyl-diphosphate phosphohydrolase, EC 3.6.1.27
   H2O + Bactoprenyl diphosphate => Phosphate + H+ + Undecaprenylphosphate  (cytosol_0)
   Genes: RL_RS01710
   Note: Gene required for growth on minimal media

2. phospho-N-acetylmuramoyl-pentapeptide-transferase, EC 2.7.8.13
   Undecaprenylphosphate + UDP-N-acetylmuramoyl-L-alanyl-D-glutamyl-6-carboxy-L-lysyl-D-alanyl- D-alanine => UMP + Undecaprenyl-diphospho-N-acetylmuramoyl-L-alanyl-D-glutamyl-meso-2-6-diaminopimeloyl-D-alanyl-D-alanine  (cytosol_0)
   Genes: RL_RS17045
   Note: Gene required for growth on minimal media

3. UDP-diphospho-muramoylpentapeptide beta-N-acetylglucosaminyltransferase, EC 2.4.1.227
   UDP-N-acetylglucosamine + Undecaprenyl-diphospho-N-acetylmuramoyl-L-alanyl-D-glutamyl-meso-2-6-diaminopimeloyl-D-alanyl-D-alanine => UDP + H+ + Undecaprenyl-diphospho-N-acetylmuramoyl--N-acetylglucosamine-L-ala-D-glu-meso-2-6-diaminopimeloyl-D-ala-D-ala  (cytosol_0)
   Genes: RL_RS17030
   Note: Gene required for growth on minimal media